Pentose Phosphate Pathway in an organism or community that the file does not name
Subsystem of target_model_Cluster23_nrps_ladderane (kaist-sbml/gem), a genome-scale metabolic model of an organism or community that the file does not name. It holds 15 reactions and 22 genes.

reaction | equation | compartment | EC | gene rule | PMID
EDA: 2-dehydro-3-deoxy-phosphogluconate aldolase | 2-Dehydro-3-deoxy-D-gluconate 6-phosphate => Pyruvate + Glyceraldehyde 3-phosphate | cytoplasm | 4.1.2.14, 4.1.2.55 | SCO0852 or SVEN_RS09780 or SCO3495 | -
TALA: transaldolase | Glyceraldehyde 3-phosphate + Sedoheptulose 7-phosphate <=> D-Fructose 6-phosphate + D-Erythrose 4-phosphate | cytoplasm | 2.2.1.2 | SVEN_RS07680 | -
FBA3: Sedoheptulose 1,7-bisphosphate D-glyceraldehyde-3-phosphate-lyase | Sedoheptulose 1,7-bisphosphate <=> D-Erythrose 4-phosphate + Dihydroxyacetone phosphate | cytoplasm | 4.1.2, 4.1.2.13 | SVEN_RS16880 | -
TKT2: transketolase | D-Xylulose 5-phosphate + D-Erythrose 4-phosphate <=> D-Fructose 6-phosphate + Glyceraldehyde 3-phosphate | cytoplasm | 2.2.1.1 | SVEN_RS07675 or SVEN_RS07675 | -
TKT1: transketolase | alpha-D-Ribose 5-phosphate + D-Xylulose 5-phosphate <=> Glyceraldehyde 3-phosphate + Sedoheptulose 7-phosphate | cytoplasm | 2.2.1.1 | SVEN_RS07675 or SVEN_RS07675 | -
PFK_3: phosphofructokinase (s7p) | Sedoheptulose 7-phosphate + ATP => ADP + H+ + Sedoheptulose 1,7-bisphosphate | cytoplasm | 2.7.1, 2.7.1.11 | SVEN_RS25195 or SVEN_RS03980 or SVEN_RS25195 or SVEN_RS03980 | -
G1DH: glucose 1-dehydrogenase | D-Glucose + Nicotinamide adenine dinucleotide => H+ + Nicotinamide adenine dinucleotide - reduced + D-Glucono-1,5-lactone | cytoplasm | - | SVEN_RS07105 or SVEN_RS04390 or SVEN_RS30945 or SVEN_RS10985 or SVEN_RS30320 | -
GLNLASE: gluconolactonase | D-Glucono-1,5-lactone + H2O <=> D-Gluconate + H+ | cytoplasm | - | SVEN_RS09715 | -
G6PDH2: glucose 6-phosphate dehydrogenase | Nicotinamide adenine dinucleotide phosphate + D-Glucose 6-phosphate => Nicotinamide adenine dinucleotide phosphate - reduced + 6-phospho-D-glucono-1,5-lactone + H+ | cytoplasm | - | SVEN_RS07685 | -
PGL: 6-phosphogluconolactonase | H2O + 6-phospho-D-glucono-1,5-lactone => H+ + 6-Phospho-D-gluconate | cytoplasm | 3.1.1.31 | SVEN_RS07695 | -
GND: phosphogluconate dehydrogenase (NADP) | 6-Phospho-D-gluconate + Nicotinamide adenine dinucleotide phosphate => CO2 + D-Ribulose 5-phosphate + Nicotinamide adenine dinucleotide phosphate - reduced | cytoplasm | 1.1.1.351, 1.1.1.44 | SVEN_RS18060 or SVEN_RS18060 | - Closed in the default model.
RPE: ribulose 5-phosphate 3-epimerase | D-Ribulose 5-phosphate <=> D-Xylulose 5-phosphate | cytoplasm | 5.1.3.1 | SVEN_RS05155 | -
PKT: phosphoketolase | Phosphate + D-Xylulose 5-phosphate => Acetyl phosphate + Glyceraldehyde 3-phosphate + H2O | cytoplasm | - | SVEN_RS29435 | -
RPI: ribose-5-phosphate isomerase | alpha-D-Ribose 5-phosphate <=> D-Ribulose 5-phosphate | cytoplasm | 5.3.1.6 | SCO0579 or SCO1224 or SVEN_RS11870 | -
GND2: phosphogluconate dehydrogenase (NAD) | 6-Phospho-D-gluconate + Nicotinamide adenine dinucleotide => CO2 + Nicotinamide adenine dinucleotide - reduced + D-Ribulose 5-phosphate | cytoplasm | - | SVEN_RS18060 or SVEN_RS18060 | -

Genes: SCO0852, SVEN_RS09780, SCO3495, SVEN_RS16880, SVEN_RS07105, SVEN_RS04390, SVEN_RS30945, SVEN_RS10985, SVEN_RS30320, SVEN_RS07685, SVEN_RS09715, SVEN_RS18060, SVEN_RS25195, SVEN_RS03980, SVEN_RS07695, SVEN_RS29435, SVEN_RS05155, SCO0579, SCO1224, SVEN_RS11870, SVEN_RS07680, SVEN_RS07675